Drug metabolism - other enzymes in Prevotella denticola
Subsystem of 28129.60 (emmamglass/Bacterial_Pathogens_GENRE_Database), a genome-scale metabolic model of Prevotella denticola. It holds 9 reactions and 10 genes.
The model file names no subsystems; reactions are grouped by the subsystem or pathway that their identifiers have in BiGG, VMH, KEGG or MetaCyc, so a group may be only a fragment of its pathway.
Gene identifiers with a prefix, such as pdn:HMPREF9137_1328, appear to be sequence matches in KEGG and can belong to other species.

reaction | equation | compartment | EC | gene rule | PMID
rxn11757_c: 5-fluorouridine:phosphate alpha-D-ribosyltransferase | Ribose 1-phosphate + 5-FU -> 5-Fluorouridine + Phosphate | cytosol | 2.4.2.3 | pdn:HMPREF9137_1328 | -
rxn11760_c: ATP:5-fluorouridine 5'-phosphotransferase | ATP + 5-Fluorouridine <-> 5-Fluorouridine monophosphate + ADP + H+ | cytosol | 2.7.1.48 | pdn:HMPREF9137_1827 or pdn:HMPREF9137_0565 | -
rxn11749_c: 5'-deoxy-5-fluorocytidine aminohydrolase | 5'-Deoxy-5-fluorocytidine + H2O + H+ <-> Doxifluridine + NH3 | cytosol | 3.5.4.5 | pdn:HMPREF9137_0551 or dau:Daud_2046 | -
rxn11766_c: 6-Methylthiopurine 5'-Monophosphate Ribonucleotide:Diphosphate Phospho-D-Ribosyltransferase | 6-Methylmercaptopurine + PRPP <-> 6-Methylthioinosine-5'-monophosphate + PPi + H+ | cytosol | 2.4.2.8 | pdn:HMPREF9137_0050 | -
rxn11765_c: 6-Thioinosine 5'-Monophosphate:Diphosphate Phospho-D-Ribosyltransferase | Mercaptopurine + PRPP <-> 6-Thioinosine 5'-monophosphate + PPi + H+ | cytosol | 2.4.2.8 | pdn:HMPREF9137_0050 | -
rxn11768_c: 6-thioinosine 5'-monophosphate:NAD+ oxidoreductase | 6-Thioinosine 5'-monophosphate + H2O + NAD <-> 6-Thioxanthine 5'-monophosphate + NADH + H+ | cytosol | 1.1.1.205 | pdn:HMPREF9137_0247 or agg:C1N71_11735 | -
rxn11772_c: 6-Thioxanthine 5'-Monophosphate:L-Glutamine Amido-Ligase (Amp-Forming) | H2O + ATP + L-Glutamine + 6-Thioxanthine 5'-monophosphate <-> 6-Thioguanosine monophosphate + PPi + AMP + L-Glutamate + 3 H+ | cytosol | 6.3.5.2 | pdn:HMPREF9137_1452 | -
rxn11773_c: 6-Thioguanosine Monophosphate:Diphosphate Phospho-D-Ribosyltransferase | Thioguanine + PRPP <-> 6-Thioguanosine monophosphate + PPi + H+ | cytosol | 2.4.2.8 | pdn:HMPREF9137_0050 | -
rxn11761_c: ATP:5-fluorodeoxyuridine 5'-phosphotransferase | Floxuridine + ATP <-> 5-Fluorodeoxyuridine monophosphate + ADP + H+ | cytosol | 2.7.1.21 | pdn:HMPREF9137_2237 | -

Genes: pdn:HMPREF9137_1328, pdn:HMPREF9137_1827, pdn:HMPREF9137_0565, pdn:HMPREF9137_0551, dau:Daud_2046, pdn:HMPREF9137_0247, agg:C1N71_11735, pdn:HMPREF9137_0050, pdn:HMPREF9137_2237, pdn:HMPREF9137_1452